Cardiolipin Biosynthesis CL(8:0/17:0/19:0/i-20:0) (SMP0664563)

Organism: Rattus norvegicus
Category: Metabolite Pathway / Metabolic
Propagated by homology from SMP0224053

Description
Cardiolipin (CL) is an important component of the inner mitochondrial membrane where it constitutes about 20% of the total lipid composition. It is essential for the optimal function of numerous enzymes that are involved in mitochondrial energy metabolism (Wikipedia). Cardiolipin biosynthesis occurs mainly in the mitochondria, but there also exists an alternative synthesis route for CDP-diacylglycerol that takes place in the endoplasmic reticulum. This second route may supplement this pathway. All membrane-localized enzymes are coloured dark green in the image. First, dihydroxyacetone phosphate (or glycerone phosphate) from glycolysis is used by the cytosolic enzyme glycerol-3-phosphate dehydrogenase [NAD(+)] to synthesize sn-glycerol 3-phosphate. Second, the mitochondrial outer membrane enzyme glycerol-3-phosphate acyltransferase esterifies an acyl-group to the sn-1 position of sn-glycerol 3-phosphate to form 1-acyl-sn-glycerol 3-phosphate (lysophosphatidic acid or LPA). Third, the enzyme 1-acyl-sn-glycerol-3-phosphate acyltransferase converts LPA into phosphatidic acid (PA or 1,2-diacyl-sn-glycerol 3-phosphate) by esterifying an acyl-group to the sn-2 position of the glycerol backbone. PA is then transferred to the inner mitochondrial membrane to continue cardiolipin synthesis. Fourth, magnesium-dependent phosphatidate cytidylyltransferase catalyzes the conversion of PA into CDP-diacylglycerol. Fifth, CDP-diacylglycerol--glycerol-3-phosphate 3-phosphatidyltransferase synthesizes phosphatidylglycerophosphate (PGP). Sixth, phosphatidylglycerophosphatase and protein-tyrosine phosphatase dephosphorylates PGP to form phosphatidylglycerol (PG). Last, cardiolipin synthase catalyzes the synthesis of cardiolipin by transferring a phosphatidyl group from a second CDP-diacylglycerol to PG. It requires a divalent metal cation cofactor.

References
PMID 15057822, PMID 22673903, PMID 15489334, PMID 15632090